Achromobacter xylosoxidans GCA_003293615.1 (cristalzucsd/Achromobacter_xylosoxidans): Histidine metabolism
Organism: Achromobacter xylosoxidans
14 reactions and 18 genes.
The model file names no subsystems; reactions are grouped by the subsystem or pathway that their identifiers have in BiGG, VMH, KEGG or MetaCyc, so a group may be only a fragment of its pathway.

- Alpha-D-Ribose 5-phosphate + ATP ⇌ H+ + 5-Phospho-alpha-D-ribose 1-diphosphate + AMP in the cytoplasm. Phosphoribosylpyrophosphate synthetase (EC 2.7.6.1), encoded by G_AXA79791__46__1.
- ATP + 5-Phospho-alpha-D-ribose 1-diphosphate → 1-(5-Phosphoribosyl)-ATP + Diphosphate in the cytoplasm. ATP phosphoribosyltransferase (EC 2.4.2.17), encoded by G_AXA75176__46__1 and G_AXA76688__46__1.
- 1-(5-Phosphoribosyl)-ATP + H2O → 1-(5-Phosphoribosyl)-AMP + H+ + Diphosphate in the cytoplasm. Phosphoribosyl-ATP pyrophosphatase (EC 3.6.1.31), encoded by G_AXA75168__46__1.
- 1-(5-Phosphoribosyl)-AMP + H2O → 1-(5-Phosphoribosyl)-5-[(5-phosphoribosylamino)methylideneamino]imidazole-4-carboxamide in the cytoplasm. Phosphoribosyl-AMP cyclohydrolase (EC 3.5.4.19), encoded by G_AXA75169__46__1.
- 1-(5-Phosphoribosyl)-5-[(5-phosphoribosylamino)methylideneamino]imidazole-4-carboxamide ⇌ 5-[(5-phospho-1-deoxyribulos-1-ylamino)methylideneamino]-1-(5-phosphoribosyl)imidazole-4-carboxamide in the cytoplasm. 1-(5-phosphoribosyl)-5-[(5-phosphoribosylamino)methylideneamino)imidazole-4-carboxamide isomerase (EC 5.3.1.16), encoded by G_AXA75171__46__1.
- L-Glutamine + 5-[(5-phospho-1-deoxyribulos-1-ylamino)methylideneamino]-1-(5-phosphoribosyl)imidazole-4-carboxamide → H+ + 5-Amino-1-(5-Phospho-D-ribosyl)imidazole-4-carboxamide + D-erythro-1-(Imidazol-4-yl)glycerol 3-phosphate + L-Glutamate in the cytoplasm. Imidazole-glycerol-3-phosphate synthase (EC 4.1.3.-, 2.4.2.-), encoded by G_AXA75172__46__1 and G_AXA75170__46__1.
- D-erythro-1-(Imidazol-4-yl)glycerol 3-phosphate → 3-(Imidazol-4-yl)-2-oxopropyl phosphate + H2O in the cytoplasm. Imidazoleglycerol-phosphate dehydratase (EC 4.2.1.19), encoded by G_AXA75173__46__1.
- L-Glutamate + 3-(Imidazol-4-yl)-2-oxopropyl phosphate → 2-Oxoglutarate + L-Histidinol phosphate in the cytoplasm. Histidinol-phosphate transaminase (EC 2.6.1.9), encoded by G_AXA75174__46__1 or G_AXA76683__46__1.
- L-Histidinol phosphate + H2O → Phosphate + L-Histidinol in the cytoplasm. Histidinol-phosphatase (EC 3.1.3.15), encoded by G_AXA75817__46__1 or G_AXA80117__46__1.
- 2 NAD+ + H2O + L-Histidinol → 3 H+ + L-Histidine + 2 NADH in the cytoplasm. Histidinol dehydrogenase (EC 1.1.1.23), encoded by G_AXA75175__46__1.
- L-Histidine → Ammonium + Urocanate in the cytoplasm. Histidase r (EC 4.3.1.3), encoded by G_AXA75269__46__1.
- H2O + Urocanate → 4-Imidazolone-5-propanoate in the cytoplasm. Urocanase (EC 4.2.1.49), encoded by G_AXA75267__46__1.
- H2O + 4-Imidazolone-5-propanoate → N-Formimino-L-glutamate in the cytoplasm. 4 Imidazolone 5 propanoate propionase, encoded by G_AXA75270__46__1.
- H2O + N-Formimino-L-glutamate → L-Glutamate + Formamide in the cytoplasm. N Formimino L glutamate formiminohydrolase, encoded by G_AXA77513__46__1.

Genes: G_AXA75176__46__1, G_AXA76688__46__1, G_AXA75175__46__1, G_AXA75173__46__1, G_AXA79791__46__1, G_AXA75168__46__1, G_AXA75169__46__1, G_AXA75174__46__1, G_AXA76683__46__1, G_AXA75817__46__1, G_AXA80117__46__1, G_AXA75267__46__1, G_AXA75270__46__1, G_AXA75172__46__1, G_AXA75170__46__1, G_AXA75171__46__1, G_AXA75269__46__1, G_AXA77513__46__1